Lysine degradation - Rhizobium sp. 32-5/1
KEGG pathway rhio00310
Organism: Rhizobium sp. 32-5/1 (Prokaryotes > Bacteria > Alphaproteobacteria > Rhizobium)
Derived from the reference map by orthology, which does not show that the pathway is active here.
Only part of this genome's gene assignments is listed here.
Class: Metabolism > Amino acid metabolism

Reactions:
Enzyme N6-(dihydrolipoyl)lysine => Enzyme N6-(lipoyl)lysine. Enzyme N6-(dihydrolipoyl)lysine + NAD+ <=> Enzyme N6-(lipoyl)lysine + NADH + H+ (R07618, EC 1.8.1.4). Catalysed by dihydrolipoyl dehydrogenase: lpdA (P6U16_13785), lpdA (P6U16_14645).
